. (ModelSEED/MicrobiomeNotebooks): Phenylalanine metabolism
Organism: an organism or community that the file does not name
3 reactions and 8 genes.
The model file names no subsystems; reactions are grouped by the subsystem or pathway that their identifiers have in BiGG, VMH, KEGG or MetaCyc, so a group may be only a fragment of its pathway.

reaction | equation | compartment | EC | gene rule | PMID
2-phenylacetamide amidohydrolase | H2O + H+ + 2-Phenylacetamide <=> NH3 + PACT | cytosol | 3.5.1.4 | DMFJNH_18730 | -
acetaldehyde:NAD+ oxidoreductase (CoA-acetylating) | NAD + CoA + Acetaldehyde <=> NADH + Acetyl-CoA + H+ | cytosol | 1.2.1.10 | DMFJNH_20570 | -
L-Phenylalanine:2-oxoglutarate aminotransferase | 2-Oxoglutarate + L-Phenylalanine <=> L-Glutamate + Phenylpyruvate | cytosol | 2.6.1.1, 2.6.1.5, 2.6.1.57 | DMFJNH_01025 or DMFJNH_05795 or DMFJNH_07705 or DMFJNH_08915 or DMFJNH_22180 or DMFJNH_08915 or DMFJNH_15270 | -